A KEGG organism pathway
Organism: Pantoea sp. SOD02 (Prokaryotes > Bacteria > Enterobacteria > Pantoea)
Genes are placed on KEGG's reference pathway by orthology. The organism may not use every step.
Only part of this genome's gene assignments is listed here.

Reaction sequence 1:
1) Chorismate <=> 4-Hydroxybenzoate. 4-Hydroxybenzoate + Pyruvate <=> Chorismate (R01302, EC 4.1.3.40). Catalysed by chorismate lyase: ubiC (NR302_01535).
2) 4-Hydroxybenzoate + all-trans-Polyprenyl diphosphate => 4-Hydroxy-3-polyprenylbenzoate. all-trans-Polyprenyl diphosphate + 4-Hydroxybenzoate <=> 4-Hydroxy-3-polyprenylbenzoate + Diphosphate (R05000, EC 2.5.1.39). Catalysed by 4-hydroxybenzoate polyprenyltransferase: ubiA (NR302_01540).
3) 4-Hydroxy-3-polyprenylbenzoate => 2-Polyprenylphenol. 2-Polyprenylphenol + CO2 <=> 4-Hydroxy-3-polyprenylbenzoate (R04985, EC 4.1.1.98). Catalysed by 4-hydroxy-3-polyprenylbenzoate decarboxylase: ubiD (NR302_01005).
4) 2-Polyprenylphenol => 2-Polyprenyl-6-hydroxyphenol. 2-Polyprenylphenol + NADPH + H+ + Oxygen <=> 2-Polyprenyl-6-hydroxyphenol + NADP+ + H2O (R08768, EC 1.14.13.240). Catalysed by 2-polyprenylphenol 6-hydroxylase: ubiI (NR302_15415).
5) 2-Polyprenyl-6-hydroxyphenol => 2-Polyprenyl-6-methoxyphenol. 2-Polyprenyl-6-hydroxyphenol + S-Adenosyl-L-methionine <=> 2-Polyprenyl-6-methoxyphenol + S-Adenosyl-L-homocysteine (R08769, EC 2.1.1.222). Catalysed by 2-polyprenyl-6-hydroxyphenyl methylase / 3-demethylubiquinone-9 3-methyltransferase: ubiG (NR302_12915).
6) 2-Polyprenyl-6-methoxyphenol => 2-Methoxy-6-all-trans-polyprenyl-1,4-benzoquinol. 2-Polyprenyl-6-methoxyphenol + Oxygen <=> 2-Methoxy-6-all-trans-polyprenyl-1,4-benzoquinol + H2O (R12658, EC 1.14.13.-). Catalysed by 2-octaprenyl-6-methoxyphenol hydroxylase: ubiH (NR302_15420).
7) 2-Methoxy-6-all-trans-polyprenyl-1,4-benzoquinol => 5-Methoxy-2-methyl-3-(all-trans-polyprenyl)benzene-1,4-diol. S-Adenosyl-L-methionine + 2-Methoxy-6-all-trans-polyprenyl-1,4-benzoquinol <=> S-Adenosyl-L-homocysteine + 5-Methoxy-2-methyl-3-(all-trans-polyprenyl)benzene-1,4-diol (R09737, EC 2.1.1.201). Catalysed by demethylmenaquinone methyltransferase / 2-methoxy-6-polyprenyl-1,4-benzoquinol methylase: ubiE (NR302_00960).
8) 5-Methoxy-2-methyl-3-(all-trans-polyprenyl)benzene-1,4-diol => 3-Demethylubiquinol. 5-Methoxy-2-methyl-3-(all-trans-polyprenyl)benzene-1,4-diol + Reduced acceptor + Oxygen <=> 3-Demethylubiquinol + Acceptor + H2O (R12067, EC 1.14.99.60). Catalysed by 3-demethoxyubiquinol 3-hydroxylase: ubiF (NR302_05695).
9) 3-Demethylubiquinol => Ubiquinol. S-Adenosyl-L-methionine + 3-Demethylubiquinol <=> S-Adenosyl-L-homocysteine + Ubiquinol (R12657, EC 2.1.1.64). Catalysed by 2-polyprenyl-6-hydroxyphenyl methylase / 3-demethylubiquinone-9 3-methyltransferase: ubiG.

Further reactions:
- Demethylmenaquinol => Menaquinol. Demethylmenaquinol + S-Adenosyl-L-methionine <=> Menaquinol + S-Adenosyl-L-homocysteine (R09736, EC 2.1.1.163). Catalysed by demethylmenaquinone methyltransferase / 2-methoxy-6-polyprenyl-1,4-benzoquinol methylase: ubiE.
- Phylloquinone => Phylloquinol. Phylloquinone + NADH + H+ <=> Phylloquinol + NAD+ (R03816, EC 1.6.5.2). Catalysed by NAD(P)H dehydrogenase (quinone): wrbA (NR302_07205).
- Links 2-Polyprenyl-3-methyl-6-methoxy-1,4-benzoquinone and 2-Polyprenyl-3-methyl-5-hydroxy-6-methoxy-1,4-benzoquinone. 2-Polyprenyl-3-methyl-6-methoxy-1,4-benzoquinone + Reduced acceptor + Oxygen <=> 2-Polyprenyl-3-methyl-5-hydroxy-6-methoxy-1,4-benzoquinone + Acceptor + H2O (R08775, EC 1.14.13.-). Catalysed by 3-demethoxyubiquinol 3-hydroxylase: ubiF.
- Menaquinone => Menaquinol. Menaquinone + H+ + NADH <=> Menaquinol + NAD+ (R02964, EC 1.6.5.2). Catalysed by NAD(P)H dehydrogenase (quinone): wrbA.
- 2-Polyprenyl-6-methoxyphenol + Oxygen <=> 2-Polyprenyl-6-methoxy-1,4-benzoquinone + H2O (R08773, EC 1.14.13.-). Catalysed by 2-octaprenyl-6-methoxyphenol hydroxylase: ubiH.
- 2-Polyprenyl-6-methoxy-1,4-benzoquinone + S-Adenosyl-L-methionine <=> 2-Polyprenyl-3-methyl-6-methoxy-1,4-benzoquinone + S-Adenosyl-L-homocysteine (R08774). Catalysed by demethylmenaquinone methyltransferase / 2-methoxy-6-polyprenyl-1,4-benzoquinol methylase: ubiE.

Name of this pathway: Ubiquinone and other terpenoid-quinone biosynthesis - Pantoea sp. SOD02
KEGG pathway panz00130
Class: Metabolism > Metabolism of cofactors and vitamins

Modules complete in this genome:
- Ubiquinone biosynthesis, prokaryotes, chorismate (+ polyprenyl-PP) => ubiquinol (M00117)
